F. saccharivorans H1 (complicatedZ/CGP): Cysteine and methionine metabolism
Organism: an organism or community that the file does not name
18 reactions and 16 genes.
The model file names no subsystems; reactions are grouped by the subsystem or pathway that their identifiers have in BiGG, VMH, KEGG or MetaCyc, so a group may be only a fragment of its pathway.

1. O-acetyl-L-homoserine acetate-lyase (L-homocysteine forming)
   H2S2O3 + O-Acetyl-L-homoserine + trdrd -> Acetate + H+ + Sulfite + Homocysteine + trdox  (cytosol)
   Genes: NOIBFMEG_00848

2. O-Acetyl-L-homoserine succinate-lyase (adding cysteine), EC 2.5.1.48
   L-Cysteine + O-Acetyl-L-homoserine <-> Acetate + H+ + Cystathionine  (cytosol)
   Genes: NOIBFMEG_00253

3. RXN-721
   L-Cysteine + O-Acetyl-L-homoserine <-> Acetate + H+ + (2R)-2-azaniumyl-4-{[(2R)-2-azaniumyl-2-carboxylatoethyl]sulfanyl}butanoate  (cytosol)
   Genes: NOIBFMEG_00253

4. O-Succinyl-L-homoserine succinate-lyase (adding cysteine), EC 2.5.1.48, 4.2.99.9
   L-Cysteine + O-Succinyl-L-homoserine <-> Succinate + H+ + (2R)-2-azaniumyl-4-{[(2R)-2-azaniumyl-2-carboxylatoethyl]sulfanyl}butanoate  (cytosol)
   Genes: NOIBFMEG_00848 or NOIBFMEG_00253

5. 5-Methyltetrahydropteroyltri-L-glutamate:L-homocysteine S-methyltransferase, EC 2.1.1.14
   Homocysteine + 5-Methyltetrahydropteroyltri-L-glutamate <-> L-Methionine + Tetrahydropteroyltri-L-glutamate  (cytosol)
   Genes: NOIBFMEG_01029

6. ATP:L-methionine S-adenosyltransferase, EC 2.5.1.6
   H2O + ATP + L-Methionine -> Phosphate + PPi + S-Adenosyl-L-methionine + H+  (cytosol)
   Genes: NOIBFMEG_03248 or NOIBFMEG_03004

7. 5-Methyltetrahydrofolate:L-homocysteine S-methyltransferase, EC 2.1.1.13
   Homocysteine + 5-Methyltetrahydrofolate <-> L-Methionine + Tetrahydrofolate  (cytosol)
   Genes: NOIBFMEG_02110

8. D-cysteine sulfide-lyase (deaminating; pyruvate-forming), EC 4.4.1.15
   H2O + D-Cysteine <-> NH3 + Pyruvate + H+ + H2S  (cytosol)
   Genes: NOIBFMEG_00006 or NOIBFMEG_00664

9. O4-succinyl-L-homoserine:hydrogen sulfide S-(3-amino-3-carboxypropyl)transferase, EC 2.5.1.-, 2.5.1.48
   H2S + O-Succinyl-L-homoserine -> Succinate + Homocysteine  (cytosol)
   Genes: NOIBFMEG_00848 or NOIBFMEG_00253

10. O-acetyl-L-homoserine:hydrogen sulfide S-(3-amino-3-carboxypropyl)transferase, EC 2.5.1.49, 4.2.99.10
   H2S + O-Acetyl-L-homoserine -> Acetate + Homocysteine  (cytosol)
   Genes: NOIBFMEG_00848

11. O3-acetyl-L-serine:hydrogen-sulfide 2-amino-2-carboxyethyltransferase, EC 2.5.1.47, 2.5.1.65
   H2S + O-Acetyl-L-serine -> Acetate + L-Cysteine  (cytosol)
   Genes: NOIBFMEG_02828

12. L-Cysteine:2-oxoglutarate aminotransferase, EC 2.6.1.1, 2.6.1.3
   2-Oxoglutarate + L-Cysteine <-> L-Glutamate + Mercaptopyruvate  (cytosol)
   Genes: NOIBFMEG_01590

13. S-Adenosylmethioninamine:putrescine 3-aminopropyltransferase, EC 2.5.1.16
   Putrescine + S-Adenosylmethioninamine -> H+ + 5-Methylthioadenosine + Spermidine  (cytosol)
   Genes: NOIBFMEG_01133 or NOIBFMEG_01134

14. Methylthioadenosine methylthioribohydrolase, EC 3.2.2.16, 3.2.2.9
   H2O + 5-Methylthioadenosine <-> Adenine + 5-Methylthio-D-ribose  (cytosol)
   Genes: (NOIBFMEG_02506 or NOIBFMEG_02750) and (NOIBFMEG_02506 or NOIBFMEG_02750)

15. S-Adenosyl-L-homocysteine homocysteinylribohydrolase, EC 3.2.2.9
   H2O + S-Adenosyl-homocysteine <-> Adenine + S-Ribosylhomocysteine  (cytosol)
   Genes: NOIBFMEG_02506 or NOIBFMEG_02750

16. Succinyl-CoA:L-homoserine O-succinyltransferase, EC 2.3.1.46
   Succinyl-CoA + L-Homoserine -> CoA + O-Succinyl-L-homoserine  (cytosol)
   Genes: NOIBFMEG_01829

17. O-Succinyl-L-homoserine succinate-lyase (deaminating; 2-oxobutanoate-forming), EC 2.5.1.48, 4.3.1.-
   H2O + O-Succinyl-L-homoserine -> NH3 + Succinate + H+ + 2-Oxobutyrate  (cytosol)
   Genes: NOIBFMEG_00253

18. acetyl-CoA:L-serine O-acetyltransferase, EC 2.3.1.30
   Acetyl-CoA + L-Serine -> CoA + O-Acetyl-L-serine  (cytosol)
   Genes: NOIBFMEG_02744

Genes: NOIBFMEG_00848, NOIBFMEG_00253, NOIBFMEG_01029, NOIBFMEG_00006, NOIBFMEG_00664, NOIBFMEG_01590, NOIBFMEG_01133, NOIBFMEG_01134, NOIBFMEG_01829, NOIBFMEG_02744, NOIBFMEG_02506, NOIBFMEG_02750, NOIBFMEG_02828, NOIBFMEG_03248, NOIBFMEG_03004, NOIBFMEG_02110